Transport, Outer Membrane in Pantoea dispersa
Subsystem of Pantoea.dispersa_11_model (LanCong07/maize), a genome-scale metabolic model of Pantoea dispersa. It holds 8 reactions and 1 gene.
The model file names no subsystems; reactions are grouped by the subsystem or pathway that their identifiers have in BiGG, VMH, KEGG or MetaCyc, so a group may be only a fragment of its pathway.

1. Chloramphenicol transport via TolC system
   Chloramphenicol [periplasm] + H+ [periplasm] → Chloramphenicol [extracellular space] + H+ [cytosol]
   Genes: bin2_fa_10

2. Doxorubicin transport via TolC system
   Doxorubicin [periplasm] + H+ [periplasm] → Doxorubicin [extracellular space] + H+ [cytosol]
   Genes: bin2_fa_10

3. Fusidic acid transport via TolC system
   Fusidic acid [periplasm] + H+ [periplasm] → Fusidic acid [extracellular space] + H+ [cytosol]
   Genes: bin2_fa_10

4. Tetracycline transport via TolC system
   H+ [periplasm] + Tetracycline [periplasm] → H+ [cytosol] + Tetracycline [extracellular space]
   Genes: bin2_fa_10

5. Novobiocin transport via diffusion (extracellular to periplasm)
   Novobiocin [extracellular space] ⇌ Novobiocin [periplasm]
   Genes: none (spontaneous)

6. Novobiocin transport via TolC system
   H+ [periplasm] + Novobiocin [periplasm] → H+ [cytosol] + Novobiocin [extracellular space]
   Genes: bin2_fa_10

Boundary reactions, periplasm, both ways: 3 hydroxydecanoic acid; 3 Hydroxy 4Z decenic acid.